One subsystem of 1496.5996.PATRIC.KEGGprot.bhi (csbl/cdifficile_diet_interactions), a genome-scale metabolic model of an organism or community that the file does not name: 6 reactions and 3 genes.
The model file names no subsystems; reactions are grouped by the subsystem or pathway that their identifiers have in BiGG, VMH, KEGG or MetaCyc, so a group may be only a fragment of its pathway.
The model names genes by KEGG entries, such as cdf:CD630_22060. These are probably homologs, not this organism's own genes.

reaction | equation | compartment | EC | gene rule | PMID
(S)-Methylmalonate semialdehyde:NAD+ oxidoreductase | 3-Oxo-2-methylpropanoate + H2O + NAD ⇌ Methylmalonate + NADH + 2 H+ | cytosol | 1.2.1.3 | cdf:CD630_22060 | -
Isovaleryl-Coa Dehydrogenase | Isovaleryl-CoA + FAD ⇌ Dimethylacryloyl-CoA + FADH2 | cytosol | 1.3.8.4, 1.3.99.10, 1.3.99.3 | psyt:DSAG12_01122 | -
3-methyl-2-oxobutanoate dehydrogenase, 4-Methyl-2-oxopentanoate transforming | 4MOP + TPP + H+ ⇌ 3-Methyl-1-hydroxybutyl-TPP + CO2 | cytosol | 1.2.4.4 | vbs:EGM51_15505 | -
3-methyl-2-oxobutanoate dehydrogenase, 3-Methyl-2-oxopentanoate transforming | 3MOP + TPP + H+ ⇌ 2-Methyl-1-hydroxybutyl-TPP + CO2 | cytosol | 1.2.4.4 | vbs:EGM51_15505 | -
3-methyl-2-oxobutanoate dehydrogenase, 2-Methyl-1-hydroxypropyl-ThPP transforming | 2-Methyl-1-hydroxypropyl-TPP + Lipoamide ⇌ TPP + S-(2-Methylpropionyl)-dihydrolipoamide | cytosol | 1.2.4.4 | vbs:EGM51_15505 | -
3-methyl-2-oxobutanoate dehydrogenase | TPP + H+ + 3-Methyl-2-oxobutanoate ⇌ CO2 + 2-Methyl-1-hydroxypropyl-TPP | cytosol | 1.2.4.4 | vbs:EGM51_15505 | -

Genes: cdf:CD630_22060, vbs:EGM51_15505, psyt:DSAG12_01122

Subsystem: Valine, leucine and isoleucine degradation